# Carbon metabolism - Haloarcula hispanica ATCC 33960
KEGG pathway hhi01200
Organism: Haloarcula hispanica ATCC 33960 (Prokaryotes > Archaea > Methanobacteriota > Haloarcula)
The steps and any description are KEGG's general ones. This genome's genes are matched to them by orthology.
Class: Pathway map

Carbon metabolism is the most basic aspect of life. This map presents an overall view of central carbon metabolism, where the number of carbons is shown for each compound denoted by a circle, excluding a cofactor (CoA, CoM, THF, or THMPT) that is replaced by an asterisk. The map contains carbon utilization pathways of glycolysis (map00010), pentose phosphate pathway (map00030), and citrate cycle (map00020), and six known carbon fixation pathways (map00710 and map00720) as well as some pathways of methane metabolism (map00680). The six carbon fixation pathways are: (1) reductive pentose phosphate cycle (Calvin cycle) in plants and cyanobacteria that perform oxygenic photosynthesis, (2) reductive citrate cycle in photosynthetic green sulfur bacteria and some chemolithoautotrophs, (3) 3-hydroxypropionate bi-cycle in photosynthetic green nonsulfur bacteria, two variants of 4-hydroxybutyrate pathways in Crenarchaeota called (4) hydroxypropionate-hydroxybutyrate cycle and (5) dicarboxylate-hydroxybutyrate cycle, and (6) reductive acetyl-CoA pathway in methanogenic bacteria.

Methylaspartate cycle (module M00740, complete in this genome):
1) Oxaloacetate + Acetyl-CoA <=> Citrate. Citrate + CoA <=> Acetyl-CoA + H2O + Oxaloacetate (R00351, EC 2.3.3.5). Catalysed by 2-methylcitrate synthase: citZ (HAH_2941).
2) Citrate => cis-Aconitate. Citrate <=> cis-Aconitate + H2O (R01325, EC 4.2.1.3). Catalysed by aconitate hydratase A / 2-methylisocitrate dehydratase: acnB (HAH_2640).
3) cis-Aconitate => Isocitrate. Isocitrate <=> cis-Aconitate + H2O (R01900, EC 4.2.1.3). Catalysed by aconitate hydratase A / 2-methylisocitrate dehydratase: acnB.
4) Isocitrate => Oxalosuccinate. Isocitrate + NADP+ <=> Oxalosuccinate + NADPH + H+ (R01899, EC 1.1.1.42). Catalysed by isocitrate dehydrogenase: icd (HAH_0647).
5) Oxalosuccinate => 2-Oxoglutarate. Oxalosuccinate <=> 2-Oxoglutarate + CO2 (R00268, EC 1.1.1.42). Catalysed by isocitrate dehydrogenase: icd.
6) 2-Oxoglutarate <=> L-Glutamate. L-Glutamate + NADP+ + H2O <=> 2-Oxoglutarate + Ammonia + NADPH + H+ (R00248, EC 1.4.1.3). Catalysed by glutamate dehydrogenase (NAD(P)+): gdhA1 (HAH_1239), gdhA2 (HAH_1424), gdhA3 (HAH_5030), gdhA4 (HAH_5034).
7) L-Glutamate => L-threo-3-Methylaspartate. L-threo-3-Methylaspartate <=> L-Glutamate (R00262, EC 5.4.99.1). Catalysed by methylaspartate mutase sigma subunit: mamA1 (HAH_1337), mamA2 (HAH_1611); methylaspartate mutase epsilon subunit: mamB (HAH_1338).
8) L-threo-3-Methylaspartate => Mesaconate. L-threo-3-Methylaspartate <=> Mesaconate + Ammonia (R03696, EC 4.3.1.2). Catalysed by methylaspartate ammonia-lyase: mal (HAH_1339).
9) Mesaconate => 2-Methylfumaryl-CoA. Succinyl-CoA + Mesaconate <=> Succinate + 2-Methylfumaryl-CoA (R10904, EC 2.8.3.26). Catalysed by succinyl-CoA:mesaconate CoA transferase: caiB (HAH_1336).
10) 2-Methylfumaryl-CoA <=> L-erythro-3-Methylmalyl-CoA. L-erythro-3-Methylmalyl-CoA <=> 2-Methylfumaryl-CoA + H2O (R05076, EC 4.2.1.148). Catalysed by 2-methylfumaryl-CoA hydratase: HAH_1340.
11) L-erythro-3-Methylmalyl-CoA <=> Glyoxylate. Propanoyl-CoA + Glyoxylate <=> L-erythro-3-Methylmalyl-CoA (R00934, EC 4.1.3.24). Catalysed by beta-methylmalyl-CoA/(S)-malyl-CoA lyase: citE1 (HAH_1341).
12) Glyoxylate + Acetyl-CoA <=> L-Malyl-CoA. L-Malyl-CoA <=> Acetyl-CoA + Glyoxylate (R00473, EC 4.1.3.24). Catalysed by bifunctional (S)-malyl-CoA lyase/thioesterase: aceB (HAH_2476).
13) L-Malyl-CoA => (S)-Malate. L-Malyl-CoA + H2O <=> (S)-Malate + CoA (R10612, EC 3.1.2.30). Catalysed by bifunctional (S)-malyl-CoA lyase/thioesterase: aceB.
14) (S)-Malate <=> Oxaloacetate. (S)-Malate + NAD+ <=> Oxaloacetate + NADH + H+ (R00342, EC 1.1.1.37). Catalysed by malate dehydrogenase: mdhA (HAH_3101).

Citrate cycle (TCA cycle, Krebs cycle) (module M00009, complete in this genome):
1) Acetyl-CoA + Oxaloacetate <=> Citrate. Reaction R00351 (citZ), as in step 1 of module M00740.
2) Citrate => Isocitrate. Reaction R01325 (acnB), as in step 2 of module M00740. Then: Reaction R01900 (acnB), as in step 3 of module M00740. Alternatively: Citrate <=> Isocitrate (R01324, EC 4.2.1.3). Catalysed by aconitate hydratase A / 2-methylisocitrate dehydratase: acnB.
3) Isocitrate => 2-Oxoglutarate. Reaction R01899 (icd), as in step 4 of module M00740. Then: Reaction R00268 (icd), as in step 5 of module M00740. Alternatively: Isocitrate + NADP+ <=> 2-Oxoglutarate + CO2 + NADPH + H+ (R00267, EC 1.1.1.42). Catalysed by isocitrate dehydrogenase: icd.
4) 2-Oxoglutarate + Enzyme N6-(lipoyl)lysine => [Dihydrolipoyllysine-residue succinyltransferase] S-succinyldihydrolipoyllysine. Reaction R00621 then R03316 or R01700. No gene is listed for this step.
5) [Dihydrolipoyllysine-residue succinyltransferase] S-succinyldihydrolipoyllysine => Succinyl-CoA + Enzyme N6-(dihydrolipoyl)lysine. Reaction R02570. No gene is listed for this step.
6) Enzyme N6-(dihydrolipoyl)lysine => Enzyme N6-(lipoyl)lysine. Enzyme N6-(dihydrolipoyl)lysine + NAD+ <=> Enzyme N6-(lipoyl)lysine + NADH + H+ (R07618, EC 1.8.1.4). Catalysed by dihydrolipoyl dehydrogenase: pdhD1 (HAH_0213), pdhD3 (HAH_4312).
Alternative to steps 4-5: 2-Oxoglutarate <=> Succinyl-CoA. 2 Reduced ferredoxin + Succinyl-CoA + CO2 + 2 H+ <=> 2 Oxidized ferredoxin + 2-Oxoglutarate + CoA (R01197, EC 1.2.7.11, 1.2.7.3). Catalysed by 2-oxoglutarate/2-oxoacid ferredoxin oxidoreductase subunit alpha: porA (HAH_1366); 2-oxoglutarate/2-oxoacid ferredoxin oxidoreductase subunit beta: porB (HAH_1367).
7) Succinyl-CoA <=> Succinate. ATP + Succinate + CoA <=> ADP + Orthophosphate + Succinyl-CoA (R00405, EC 6.2.1.5). Catalysed by succinyl-CoA synthetase alpha subunit: sucD (HAH_1166); succinyl-CoA synthetase beta subunit: sucC (HAH_1167).
8) Succinate <=> Fumarate. Quinone + Succinate <=> Hydroquinone + Fumarate (R02164, EC 1.3.5.1). Catalysed by succinate dehydrogenase flavoprotein subunit: sdhA1 (HAH_0893), sdhA2 (HAH_1707); succinate dehydrogenase iron-sulfur subunit: sdhB (HAH_1705); succinate dehydrogenase cytochrome b subunit: sdhC (HAH_1703); succinate dehydrogenase membrane anchor subunit: (membrane, sdhD (HAH_1704).
9) Fumarate <=> (S)-Malate. (S)-Malate <=> Fumarate + H2O (R01082, EC 4.2.1.2). Catalysed by fumarate hydratase, class II: fumC (HAH_0789).
10) (S)-Malate <=> Oxaloacetate. Reaction R00342 (mdhA), as in step 14 of module M00740.

Glycolysis, core module involving three-carbon compounds (module M00002, complete in this genome):
1) Glycerone phosphate <=> D-Glyceraldehyde 3-phosphate. D-Glyceraldehyde 3-phosphate <=> Glycerone phosphate (R01015, EC 5.3.1.1). Catalysed by triosephosphate isomerase (TIM): tpiA (HAH_1106).
2) D-Glyceraldehyde 3-phosphate <=> 3-Phospho-D-glyceroyl phosphate. D-Glyceraldehyde 3-phosphate + Orthophosphate + NAD+ <=> 3-Phospho-D-glyceroyl phosphate + NADH + H+ (R01061, EC 1.2.1.12, 1.2.1.59). Catalysed by glyceraldehyde 3-phosphate dehydrogenase (phosphorylating): gapA2 (HAH_2803); glyceraldehyde-3-phosphate dehydrogenase (NAD(P)+) (phosphorylating): gapA1 (HAH_2730). Alternatively: D-Glyceraldehyde 3-phosphate + Orthophosphate + NADP+ <=> 3-Phospho-D-glyceroyl phosphate + NADPH + H+ (R01063, EC 1.2.1.59). Catalysed by glyceraldehyde-3-phosphate dehydrogenase (NAD(P)+) (phosphorylating): gapA1.
3) 3-Phospho-D-glyceroyl phosphate <=> 3-Phospho-D-glycerate. ATP + 3-Phospho-D-glycerate <=> ADP + 3-Phospho-D-glyceroyl phosphate (R01512, EC 2.7.2.3). Catalysed by phosphoglycerate kinase: pgk (HAH_2804).
4) 3-Phospho-D-glycerate <=> 2-Phospho-D-glycerate. 2-Phospho-D-glycerate <=> 3-Phospho-D-glycerate (R01518, EC 5.4.2.12). Catalysed by 2,3-bisphosphoglycerate-independent phosphoglycerate mutase: pgm (HAH_0632).
5) 2-Phospho-D-glycerate <=> Phosphoenolpyruvate. 2-Phospho-D-glycerate <=> Phosphoenolpyruvate + H2O (R00658, EC 4.2.1.11). Catalysed by enolase 1/2/3: eno (HAH_0828).
6) Phosphoenolpyruvate => Pyruvate. ATP + Pyruvate <=> ADP + Phosphoenolpyruvate (R00200, EC 2.7.1.40). Catalysed by pyruvate kinase: pykA (HAH_1255).

Semi-phosphorylative Entner-Doudoroff pathway, gluconate => glycerate-3P (module M00308, complete in this genome):
1) D-Gluconic acid => 2-Dehydro-3-deoxy-D-gluconate. D-Gluconic acid <=> 2-Dehydro-3-deoxy-D-gluconate + H2O (R01538, EC 4.2.1.140). Catalysed by gluconate/galactonate dehydratase: HAH_1276.
2) 2-Dehydro-3-deoxy-D-gluconate => 2-Dehydro-3-deoxy-6-phospho-D-gluconate. ATP + 2-Dehydro-3-deoxy-D-gluconate <=> ADP + 2-Dehydro-3-deoxy-6-phospho-D-gluconate (R01541, EC 2.7.1.178, 2.7.1.45). Catalysed by 2-dehydro-3-deoxygluconokinase: pfk1 (HAH_1254), kdgK (HAH_2977).
3) 2-Dehydro-3-deoxy-6-phospho-D-gluconate <=> D-Glyceraldehyde 3-phosphate + Pyruvate (R05605, EC 4.1.2.14, 4.1.2.55). Catalysed by 2-dehydro-3-deoxy-phosphogluconate/2-dehydro-3-deoxy-6-phosphogalactonate aldolase: kdgA (HAH_0389).
4) D-Glyceraldehyde 3-phosphate <=> 3-Phospho-D-glyceroyl phosphate. Reaction R01061 (gapA2, gapA1), as in step 2 of module M00002. Alternatively: Reaction R01063 (gapA1), as in step 2 of module M00002.
5) 3-Phospho-D-glyceroyl phosphate <=> 3-Phospho-D-glycerate. Reaction R01512 (pgk), as in step 3 of module M00002.

Glycine cleavage system (module M00621, complete in this genome):
1) Glycine + Lipoylprotein <=> [Protein]-S8-aminomethyldihydrolipoyllysine + CO2 (R03425, EC 1.4.4.2). Catalysed by glycine cleavage system P protein (glycine dehydrogenase) subunit 1: gcvPA (HAH_2070); glycine cleavage system P protein (glycine dehydrogenase) subunit 2: gcvPB (HAH_2069).
2) [Protein]-S8-aminomethyldihydrolipoyllysine + Tetrahydrofolate <=> Dihydrolipoylprotein + 5,10-Methylenetetrahydrofolate + Ammonia (R04125, EC 2.1.2.10). Catalysed by glycine cleavage system T protein (aminomethyltransferase): gcvT1 (HAH_2072), gcvT2 (HAH_2979).
3) Dihydrolipoylprotein => Lipoylprotein. Dihydrolipoylprotein + NAD+ <=> Lipoylprotein + NADH + H+ (R03815, EC 1.8.1.4). Catalysed by dihydrolipoyl dehydrogenase: pdhD1, pdhD3.
4) From the substrate of step 2: Glycine + Tetrahydrofolate => Ammonia + 5,10-Methylenetetrahydrofolate. Glycine + Tetrahydrofolate + NAD+ <=> 5,10-Methylenetetrahydrofolate + Ammonia + CO2 + NADH + H+ (R01221, EC 1.4.1.27). Catalysed by glycine cleavage system P protein (glycine dehydrogenase) subunit 1: gcvPA; glycine cleavage system P protein (glycine dehydrogenase) subunit 2: gcvPB; dihydrolipoyl dehydrogenase: pdhD1, pdhD3; glycine cleavage system T protein (aminomethyltransferase): gcvT1, gcvT2; glycine cleavage system H protein: gcvH (HAH_2071).

Propanoyl-CoA metabolism, propanoyl-CoA => succinyl-CoA (module M00741, complete in this genome):
1) Propanoyl-CoA => (S)-Methylmalonyl-CoA. ATP + Propanoyl-CoA + HCO3- <=> ADP + Orthophosphate + (S)-Methylmalonyl-CoA (R01859, EC 6.4.1.3). Catalysed by acetyl-CoA/propionyl-CoA/long-chain acyl-CoA carboxylase, biotin carboxylase, biotin carboxyl carrier protein: accC2 (HAH_0766), accC1 (HAH_4373); acetyl-CoA/propionyl-CoA carboxylase carboxyl transferase subunit: accB (HAH_0768), accA (HAH_1538); acetyl-CoA/propionyl-CoA carboxylase, PccX subunit: HAH_0767, HAH_1537.
2) (S)-Methylmalonyl-CoA => (R)-Methylmalonyl-CoA. (R)-Methylmalonyl-CoA <=> (S)-Methylmalonyl-CoA (R02765, EC 5.1.99.1). Catalysed by methylmalonyl-CoA/ethylmalonyl-CoA epimerase: gloA1 (HAH_1293), HAH_4349.
3) (R)-Methylmalonyl-CoA <=> Succinyl-CoA (R00833, EC 5.4.99.2). Catalysed by methylmalonyl-CoA mutase, N-terminal domain: mcmA1 (HAH_1294), mcmA3 (HAH_1866); methylmalonyl-CoA mutase, C-terminal domain: mcmA2 (HAH_1566).

Cysteine biosynthesis, serine => cysteine (module M00021, complete in this genome):
1) L-Serine => O-Acetyl-L-serine. L-Serine + Acetyl-CoA <=> O-Acetyl-L-serine + CoA (R00586, EC 2.3.1.30). Catalysed by serine O-acetyltransferase: cysE2 (HAH_1693), cysE1 (HAH_5223).
2) O-Acetyl-L-serine + Hydrogen sulfide => L-Cysteine. O-Acetyl-L-serine + Hydrogen sulfide <=> L-Cysteine + Acetate (R00897, EC 2.5.1.47). Catalysed by cysteine synthase: cysK1 (HAH_0887), cysK2 (HAH_1830).

Dicarboxylate-hydroxybutyrate cycle (module M00374, partly present):
1) Acetyl-CoA <=> Pyruvate. 2 Reduced ferredoxin + Acetyl-CoA + CO2 + 2 H+ <=> 2 Oxidized ferredoxin + Pyruvate + CoA (R01196, EC 1.2.7.1, 1.2.7.11). Catalysed by pyruvate ferredoxin oxidoreductase alpha subunit: korA (HAH_1861); pyruvate ferredoxin oxidoreductase beta subunit: korB (HAH_1862); 2-oxoglutarate/2-oxoacid ferredoxin oxidoreductase subunit alpha: porA; 2-oxoglutarate/2-oxoacid ferredoxin oxidoreductase subunit beta: porB.
2) Pyruvate => Phosphoenolpyruvate. ATP + Pyruvate + H2O <=> AMP + Phosphoenolpyruvate + Orthophosphate (R00199, EC 2.7.9.2). Catalysed by pyruvate, water dikinase: ppsA (HAH_2323).
3) Phosphoenolpyruvate => Oxaloacetate. Orthophosphate + Oxaloacetate <=> H2O + Phosphoenolpyruvate + CO2 (R00345, EC 4.1.1.31). Catalysed by phosphoenolpyruvate carboxylase: pepC (HAH_1265).
4) Oxaloacetate <=> (S)-Malate. Reaction R00342 (mdhA), as in step 14 of module M00740.
5) (S)-Malate <=> Fumarate. Reaction R01082 (fumC), as in step 9 of module M00009.
6) Fumarate <=> Succinate. Reaction R02164 (sdhA1, sdhA2, sdhB, sdhC, (membrane, sdhD), as in step 8 of module M00009.
7) Succinate <=> Succinyl-CoA. Reaction R00405 (sucD, sucC), as in step 7 of module M00009.
8) Succinyl-CoA => Succinate semialdehyde. Reaction R09280. No gene is listed for this step.
9) Succinate semialdehyde <=> 4-Hydroxybutanoic acid. Reaction R09281. No gene is listed for this step.
10) 4-Hydroxybutanoic acid => 4-Hydroxybutyryl-CoA. Reaction R09279. No gene is listed for this step.
11) 4-Hydroxybutyryl-CoA <=> Crotonoyl-CoA. Reaction R10782. No gene is listed for this step.
12) Crotonoyl-CoA <=> (S)-3-Hydroxybutanoyl-CoA. (S)-3-Hydroxybutanoyl-CoA <=> Crotonoyl-CoA + H2O (R03026, EC 4.2.1.150, 4.2.1.17). Catalysed by short-chain-enoyl-CoA hydratase: ech4 (HAH_4352); enoyl-CoA hydratase / 3-hydroxyacyl-CoA dehydrogenase: fadB (HAH_1688), hbd2 (HAH_2487).
13) (S)-3-Hydroxybutanoyl-CoA <=> Acetoacetyl-CoA. (S)-3-Hydroxybutanoyl-CoA + NAD+ <=> Acetoacetyl-CoA + NADH + H+ (R01975, EC 1.1.1.35). Catalysed by enoyl-CoA hydratase / 3-hydroxyacyl-CoA dehydrogenase: fadB, hbd2.
14) Acetoacetyl-CoA <=> Acetyl-CoA. 2 Acetyl-CoA <=> CoA + Acetoacetyl-CoA (R00238, EC 2.3.1.9). Catalysed by acetyl-CoA C-acetyltransferase: yqeF (HAH_0717), acaB3 (HAH_1533), acaB4 (HAH_1562), acaB2 (HAH_4356), acaB1 (HAH_4385).

Glycolysis (Embden-Meyerhof pathway), glucose => pyruvate (module M00001, partly present):
1) alpha-D-Glucose => alpha-D-Glucose 6-phosphate. ATP + alpha-D-Glucose <=> ADP + alpha-D-Glucose 6-phosphate (R01786, EC 2.7.1.2). Catalysed by glucokinase: glk (HAH_1256).
2) alpha-D-Glucose 6-phosphate <=> D-Fructose 6-phosphate (R13199, EC 5.3.1.9). Catalysed by glucose-6-phosphate isomerase: pgi (HAH_0464).
3) D-Fructose 6-phosphate => D-Fructose 1,6-bisphosphate. Reaction R00756 or R05805. No gene is listed for this step.
4) D-Fructose 1,6-bisphosphate <=> Glycerone phosphate + D-Glyceraldehyde 3-phosphate (R01068, EC 4.1.2.13). Catalysed by fructose-bisphosphate aldolase, class I: fbaB1 (HAH_1079); fructose-bisphosphate aldolase / 2-amino-3,7-dideoxy-D-threo-hept-6-ulosonate synthase: fbaB2 (HAH_2396).
5) Glycerone phosphate <=> D-Glyceraldehyde 3-phosphate. Reaction R01015 (tpiA), as in step 1 of module M00002.
6) D-Glyceraldehyde 3-phosphate <=> 3-Phospho-D-glyceroyl phosphate. Reaction R01061 (gapA2, gapA1), as in step 2 of module M00002. Alternatively: Reaction R01063 (gapA1), as in step 2 of module M00002.
7) 3-Phospho-D-glyceroyl phosphate <=> 3-Phospho-D-glycerate. Reaction R01512 (pgk), as in step 3 of module M00002.
8) 3-Phospho-D-glycerate <=> 2-Phospho-D-glycerate. Reaction R01518 (pgm), as in step 4 of module M00002.
9) 2-Phospho-D-glycerate <=> Phosphoenolpyruvate. Reaction R00658 (eno), as in step 5 of module M00002.
10) Phosphoenolpyruvate => Pyruvate. Reaction R00200 (pykA), as in step 6 of module M00002.

Formaldehyde assimilation, serine pathway (module M00346, partly present):
1) Glycine => L-Serine. 5,10-Methylenetetrahydrofolate + Glycine + H2O <=> Tetrahydrofolate + L-Serine (R00945, EC 2.1.2.1). Catalysed by glycine hydroxymethyltransferase: glyA (HAH_1625).
2) L-Serine => Hydroxypyruvate. L-Serine + Glyoxylate <=> Hydroxypyruvate + Glycine (R00588, EC 2.6.1.45). Catalysed by alanine-glyoxylate transaminase / serine-glyoxylate transaminase / serine-pyruvate transaminase: spaT (HAH_2501).
3) Hydroxypyruvate => D-Glycerate. Reaction R01388. No gene is listed for this step.
4) D-Glycerate => 2-Phospho-D-glycerate. D-Glycerate + ATP <=> 2-Phospho-D-glycerate + ADP (R08572, EC 2.7.1.165). Catalysed by glycerate 2-kinase: gck (HAH_5153).
5) 2-Phospho-D-glycerate <=> Phosphoenolpyruvate. Reaction R00658 (eno), as in step 5 of module M00002.
6) Phosphoenolpyruvate => Oxaloacetate. Reaction R00345 (pepC), as in step 3 of module M00374.
7) Oxaloacetate <=> (S)-Malate. Reaction R00342 (mdhA), as in step 14 of module M00740.
8) (S)-Malate => L-Malyl-CoA. Reaction R01256. No gene is listed for this step.
9) L-Malyl-CoA <=> Glyoxylate. Reaction R00473 (aceB), as in step 12 of module M00740.
10) Glyoxylate => Glycine. Reaction R00588 (spaT), as in step 2 of module M00346.

Pentose phosphate pathway, oxidative phase, glucose-6P => ribulose-5P (module M00006, partly present):
1) beta-D-Glucose 6-phosphate => D-Glucono-1,5-lactone 6-phosphate. beta-D-Glucose 6-phosphate + NAD+ <=> D-Glucono-1,5-lactone 6-phosphate + NADH + H+ (R10907, EC 1.1.1.388). Catalysed by NAD+ dependent glucose-6-phosphate dehydrogenase: HAH_2759.
2) D-Glucono-1,5-lactone 6-phosphate => 6-Phospho-D-gluconate. Reaction R02035. No gene is listed for this step.
3) 6-Phospho-D-gluconate => D-Ribulose 5-phosphate. 6-Phospho-D-gluconate + NADP+ <=> D-Ribulose 5-phosphate + CO2 + NADPH + H+ (R01528, EC 1.1.1.44). Catalysed by 6-phosphogluconate dehydrogenase: gnd (HAH_2660). Alternatively: 6-Phospho-D-gluconate + NAD+ <=> D-Ribulose 5-phosphate + CO2 + NADH + H+ (R10221, EC 1.1.1.343). Catalysed by 6-phosphogluconate dehydrogenase: gnd.

Serine biosynthesis, glycerate-3P => serine (module M00020, partly present):
1) 3-Phospho-D-glycerate => 3-Phosphonooxypyruvate. 3-Phospho-D-glycerate + NAD+ <=> 3-Phosphonooxypyruvate + NADH + H+ (R01513, EC 1.1.1.95). Catalysed by D-3-phosphoglycerate dehydrogenase / 2-oxoglutarate reductase: serA2 (HAH_2293), serA3 (HAH_2550), serA5 (HAH_3094).
2) 3-Phosphonooxypyruvate => O-Phospho-L-serine. Reaction R04173. No gene is listed for this step.
3) O-Phospho-L-serine => L-Serine. O-Phospho-L-serine + H2O <=> L-Serine + Orthophosphate (R00582, EC 3.1.3.3). Catalysed by phosphoserine phosphatase: serB1 (HAH_0006), serB2 (HAH_5220).

Further reactions:
Acetyl-CoA => Malonyl-CoA. ATP + Acetyl-CoA + HCO3- <=> ADP + Orthophosphate + Malonyl-CoA (R00742, EC 6.4.1.2). Catalysed by acetyl-CoA/propionyl-CoA/long-chain acyl-CoA carboxylase, biotin carboxylase, biotin carboxyl carrier protein: accC2, accC1; acetyl-CoA/propionyl-CoA carboxylase carboxyl transferase subunit: accB, accA; acetyl-CoA/propionyl-CoA carboxylase, PccX subunit: HAH_0767, HAH_1537.
(R)-3-Hydroxybutanoyl-CoA <=> Crotonoyl-CoA. (R)-3-Hydroxybutanoyl-CoA <=> Crotonoyl-CoA + H2O (R03027, EC 4.2.1.55). Catalysed by 3-hydroxybutyryl-CoA dehydratase: maoC1 (HAH_0150).
(2S)-Ethylmalonyl-CoA <=> (2R)-Ethylmalonyl-CoA (R09979, EC 5.1.99.1). Catalysed by methylmalonyl-CoA/ethylmalonyl-CoA epimerase: gloA1, HAH_4349.
D-Fructose 1,6-bisphosphate => D-Fructose 6-phosphate. D-Fructose 1,6-bisphosphate + H2O <=> D-Fructose 6-phosphate + Orthophosphate (R00762, EC 3.1.3.11). Catalysed by fructose-1,6-bisphosphatase I: fbp1 (HAH_1419), fbp2 (HAH_1743).
D-Erythrose 4-phosphate + Glycerone phosphate => Sedoheptulose 1,7-bisphosphate. Sedoheptulose 1,7-bisphosphate <=> Glycerone phosphate + D-Erythrose 4-phosphate (R01829, EC 4.1.2.13). Catalysed by fructose-bisphosphate aldolase, class I: fbaB1.
D-Ribose 5-phosphate <=> D-Ribulose 5-phosphate (R01056, EC 5.3.1.6). Catalysed by ribose 5-phosphate isomerase A: rpiA (HAH_2997).
Glyoxylate + L-Glutamate => 2-Oxoglutarate + Glycine. Glycine + 2-Oxoglutarate <=> Glyoxylate + L-Glutamate (R00372, EC 2.6.1.44). Catalysed by alanine-glyoxylate transaminase / serine-glyoxylate transaminase / serine-pyruvate transaminase: spaT.
Glyoxylate => Glycine. L-Alanine + Glyoxylate <=> Pyruvate + Glycine (R00369, EC 2.6.1.44). Catalysed by alanine-glyoxylate transaminase / serine-glyoxylate transaminase / serine-pyruvate transaminase: spaT.
5-Formyl-5,6,7,8-tetrahydromethanopterin <=> 5,10-Methenyltetrahydromethanopterin. 5,10-Methenyltetrahydromethanopterin + H2O <=> 5-Formyl-5,6,7,8-tetrahydromethanopterin + H+ (R03464, EC 3.5.4.27). Catalysed by methenyltetrahydromethanopterin cyclohydrolase: mch (HAH_2159).
5,10-Methylenetetrahydromethanopterin => 5-Methyl-5,6,7,8-tetrahydromethanopterin. 5,10-Methylenetetrahydromethanopterin + Reduced coenzyme F420 <=> 5-Methyl-5,6,7,8-tetrahydromethanopterin + Coenzyme F420 (R04464, EC 1.5.98.2). Catalysed by 5,10-methylenetetrahydromethanopterin reductase: mer3 (HAH_2870).
Coenzyme M 7-mercaptoheptanoylthreonine-phosphate heterodisulfide => Coenzyme B + Coenzyme M. Coenzyme B + Coenzyme M + 2 Reduced ferredoxin + 2 CO2 + 2 H+ <=> Coenzyme M 7-mercaptoheptanoylthreonine-phosphate heterodisulfide + 2 Oxidized ferredoxin + 2 Formate (R11944, EC 1.8.98.6). Catalysed by formate dehydrogenase (coenzyme F420) alpha subunit: fdhA (HAH_5041).
Acetate => Acetyl-CoA. ATP + Acetate + CoA <=> AMP + Diphosphate + Acetyl-CoA (R00235, EC 6.2.1.1). Catalysed by acetyl-CoA synthetase: acs1 (HAH_0481), acs2 (HAH_0483), acs3 (HAH_1304), acs4 (HAH_1928), acs5 (HAH_4327), acs6 (HAH_4375).
Formate + Tetrahydrofolate => 10-Formyltetrahydrofolate. Tetrahydrofolate + Formate + ATP <=> ADP + Orthophosphate + 10-Formyltetrahydrofolate (R00943, EC 6.3.4.3). Catalysed by formate--tetrahydrofolate ligase: fhs (HAH_5187).
10-Formyltetrahydrofolate => 5,10-Methenyltetrahydrofolate. 5,10-Methenyltetrahydrofolate + H2O <=> 10-Formyltetrahydrofolate + H+ (R01655, EC 3.5.4.9). Catalysed by methylenetetrahydrofolate dehydrogenase (NADP+) / methenyltetrahydrofolate cyclohydrolase: folD1 (HAH_1623), folD2 (HAH_5225).
5,10-Methenyltetrahydrofolate => 5,10-Methylenetetrahydrofolate. 5,10-Methylenetetrahydrofolate + NADP+ <=> 5,10-Methenyltetrahydrofolate + NADPH (R01220, EC 1.5.1.5). Catalysed by methylenetetrahydrofolate dehydrogenase (NADP+) / methenyltetrahydrofolate cyclohydrolase: folD1, folD2.
5,10-Methylenetetrahydrofolate => 5-Methyltetrahydrofolate. 5-Methyltetrahydrofolate + NAD+ <=> 5,10-Methylenetetrahydrofolate + NADH + H+ (R07168, EC 1.5.1.54). Catalysed by methylenetetrahydrofolate reductase (NADH): metF (HAH_5200).
(S)-Malate <=> Pyruvate + CO2. (S)-Malate + NADP+ <=> Pyruvate + CO2 + NADPH + H+ (R00216, EC 1.1.1.40). Catalysed by malate dehydrogenase (oxaloacetate-decarboxylating)(NADP+): maeB (HAH_2285).
D-Ribose 5-phosphate <=> 5-Phospho-alpha-D-ribose 1-diphosphate. ATP + D-Ribose 5-phosphate <=> AMP + 5-Phospho-alpha-D-ribose 1-diphosphate (R01049, EC 2.7.6.1). Catalysed by ribose-phosphate pyrophosphokinase: prsA (HAH_3049).
(Z)-But-2-ene-1,2,3-tricarboxylate <=> (2S,3R)-3-Hydroxybutane-1,2,3-tricarboxylate. (2S,3R)-3-Hydroxybutane-1,2,3-tricarboxylate <=> (Z)-But-2-ene-1,2,3-tricarboxylate + H2O (R04425, EC 4.2.1.99). Catalysed by aconitate hydratase A / 2-methylisocitrate dehydratase: acnB.
D-Glyceraldehyde => D-Glycerate. D-Glyceraldehyde + H2O + Oxidized ferredoxin <=> D-Glycerate + H+ + Reduced ferredoxin (R08571, EC 1.2.7.5). Catalysed by aldehyde:ferredoxin oxidoreductase: aor1 (HAH_1907), aor2 (HAH_2534), aor3 (HAH_2557).
Pyruvate => Acetyl-CoA. Pyruvate + CoA + NAD+ <=> Acetyl-CoA + CO2 + NADH + H+ (R00209, EC 1.2.1.104). Catalysed by pyruvate dehydrogenase E1 component subunit alpha: pdhA1 (HAH_0217), pdhA2 (HAH_0900), pdhA3 (HAH_4315); pyruvate dehydrogenase E1 component subunit beta: pdhB1 (HAH_0216), pdhB2 (HAH_4314); dihydrolipoyl dehydrogenase: pdhD1, pdhD3; pyruvate dehydrogenase E2 component (dihydrolipoyllysine-residue acetyltransferase): pdhC1 (HAH_0215), pdhC2 (HAH_4313).
(S)-3-Hydroxybutanoyl-CoA <=> Acetoacetyl-CoA. (S)-3-Hydroxybutanoyl-CoA + NADP+ <=> Acetoacetyl-CoA + NADPH + H+ (R01976, EC 1.1.1.157). Catalysed by 3-hydroxybutyryl-CoA dehydrogenase: hbd1 (HAH_1008), paaH (HAH_1418), hbd3 (HAH_4353).
2-Oxoglutarate => Succinyl-CoA. 2-Oxoglutarate + CoA + NAD+ <=> Succinyl-CoA + CO2 + NADH + H+ (R08549, EC 1.2.1.105). Catalysed by dihydrolipoyl dehydrogenase: pdhD1, pdhD3.
alpha-D-Glucose 6-phosphate <=> beta-D-Fructose 6-phosphate (R02740, EC 5.3.1.9). Catalysed by glucose-6-phosphate isomerase: pgi.
L-Serine => Ammonia + Pyruvate. L-Serine <=> Pyruvate + Ammonia (R00220, EC 4.3.1.19). Catalysed by threonine dehydratase: ilvA1 (HAH_1825), ilvA2 (HAH_2939), ilvA3 (HAH_5195).
Formate => CO2. Formate + NAD+ <=> H+ + CO2 + NADH (R00519, EC 1.17.1.9). Catalysed by formate dehydrogenase major subunit: fdhF (HAH_1919), fdhG (HAH_5234); formate dehydrogenase iron-sulfur subunit: fdoH (HAH_1920).
Formate => CO2. Formate + Coenzyme F420 <=> CO2 + Reduced coenzyme F420 (R10797, EC 1.17.98.3). Catalysed by formate dehydrogenase (coenzyme F420) alpha subunit: fdhA.

Other genes on the map:
sorD (HAH_1550): sorbitol dehydrogenase / glucose 1-dehydrogenase [K22969; EC 1.1.1.47]
gdh (HAH_4332): glucose dehydrogenase [K22969; EC 1.1.1.47]

Modules complete in this genome:
Cysteine biosynthesis, serine => cysteine (M00021)
Citrate cycle, first carbon oxidation, oxaloacetate => 2-oxoglutarate (M00010)
Citrate cycle, second carbon oxidation, 2-oxoglutarate => oxaloacetate (M00011)
Glycolysis, core module involving three-carbon compounds (M00002)
PRPP biosynthesis, ribose-5P => PRPP (M00005)
Citrate cycle (TCA cycle, Krebs cycle) (M00009)
Methylaspartate cycle (M00740)
Propanoyl-CoA metabolism, propanoyl-CoA => succinyl-CoA (M00741)
Glycine cleavage system (M00621)
CAM (Crassulacean acid metabolism), dark (M00168)
Pyruvate oxidation, pyruvate => acetyl-CoA (M00307)
Semi-phosphorylative Entner-Doudoroff pathway, gluconate => glycerate-3P (M00308)
